Aminobenzoate degradation in Clostridium perfringens (strain 13 / Type A)
Subsystem of Path2Models BMID000000140635, a genome-scale metabolic model of Clostridium perfringens (strain 13 / Type A). It holds 2 reactions and 3 genes.
The model assigns no subsystems; reactions are grouped by the KEGG pathway of their KEGG reaction, so a group may be only a fragment of its pathway. Arrows are two-way because the pipeline did not curate directions.

1. (S)-3-Hydroxybutanoyl-CoA hydro-lyase (MNXR1863_i), EC 4.2.1.-, 4.2.1.116, 4.2.1.17, 4.2.1.55
   H2O + crotonoyl-CoA(4-) <=> (S)-3-hydroxybutanoyl-CoA(4-)  (intracellular)
   Genes: CPE0095 or CPE2301

2. Benzoyl phosphate phosphohydrolase (MNXR59251_i), EC 3.6.1.7
   H2O + Benzoyl phosphate <=> 2 H(+) + benzoate + phosphate  (intracellular)
   Genes: CPE1973

Genes: CPE0095, CPE2301, CPE1973